all_models_refined (auz107/DS_Lab): Redox_RedoxMetabolism ; Redox_MitochondrialAntioxidantSystem
Organism: Plasmodium falciparum
5 reactions and 6 genes.

1. superoxide_dismutase (SPODMc)
   2 H + 2 Superoxide_anion => Hydrogen_peroxide + O2  (cytosol)
   Genes: (PF08_0071) or (PFF1130c)

2. superoxide_dismutase (SPODM_mt)
   2 H + 2 Superoxide_anion => Hydrogen_peroxide + O2  (mitochondrion)
   Genes: (PF08_0071) or (PFF1130c)

3. glutathione_peroxidase (GTHP_mt)
   2 Reduced_glutathione + Hydrogen_peroxide <=> Oxidized_glutathione + 2 H2O  (mitochondrion)
   Genes: PFL0595c

4. glutathione-disulfide_reductase (GTHOr_mt)
   Oxidized_glutathione + H + Nicotinamide adenine dinucleotide phosphate reduced <=> 2 Reduced_glutathione + NADP+  (mitochondrion)
   Genes: PF14_0192

5. peroxiredoxin (THIORDXi_mt)
   Hydrogen_peroxide + Reduced_thioredoxin => 2 H2O + Oxidized_thioredoxin  (mitochondrion)
   Genes: (PF14_0368) or (PFL0725w)

Genes: PF14_0192, PFL0595c, PF14_0368, PFL0725w, PF08_0071, PFF1130c